ppGpp biosynthesis in an organism or community that the file does not name
Subsystem of bin_024 (David-Lee86/min-com-choc), a genome-scale metabolic model of an organism or community that the file does not name. It holds 6 reactions and 4 genes.

1. ATP:GTP 3'-pyrophosphotransferase
   ATP + GTP -> pppGpp + AMP + H+  (cytosol)

2. guanosine 3'-diphosphate 5'-triphosphate 3'-diphosphatase
   pppGpp + H2O -> GTP + diphosphate  (cytosol)

3. Guanosine 3'-diphosphate 5'-triphosphate 5'-phosphohydrolase
   H2O + pppGpp -> H+ + phosphate + ppGpp  (cytosol)
   Genes: (bin_024_contig69_36337_37026_-) or (bin_024_contig69_35850_36362_-) or (bin_024_contig58_22834_24312_+)

4. Guanosine-3',5'-bis(diphosphate) 3'-pyrophosphohydrolase
   ppGpp + H2O -> diphosphate + GDP  (cytosol)

5. GDP diphosphokinase
   ATP + GDP -> AMP + ppGpp + H+  (cytosol)

6. ATP:nucleoside-diphosphate phosphatransferase
   ATP + GDP -> ADP + GTP  (cytosol)
   Genes: bin_024_contig58_14290_14712_+

Genes: bin_024_contig69_36337_37026_-, bin_024_contig69_35850_36362_-, bin_024_contig58_22834_24312_+, bin_024_contig58_14290_14712_+